AGORA2 Enterococcus faecalis RMC65: Galactose metabolism
Organism: Enterococcus faecalis RMC65
8 reactions and 13 genes.

1. galactose-6-phosphate isomerase, EC 5.3.1.26
   6-Phospho-D-galactose <-> D-Tagatose 6-phosphate  (cytosol)
   Genes: WOM_RS11915 or WOM_RS11910
   MetaNetX MNXR55526

2. b-galactosidase, EC 3.2.1.23
   H2O + Lactose -> D-Galactose + D-glucose  (cytosol)
   Genes: WOM_RS11700
   MetaNetX MNXR93705

3. Galactokinase, EC 2.7.1.6
   ATP + D-Galactose -> ADP + D-galactopyranose 1-phosphate + H+  (cytosol)
   Genes: WOM_RS08370
   MetaNetX MNXR32659

4. Galactose-1-Phosphate Uridylyltransferase, EC 2.7.7.10, 2.7.7.64
   D-galactopyranose 1-phosphate + H+ + UTP <-> Diphosphate + UDP-D-galactose(2-)  (cytosol)
   Genes: WOM_RS08380 or WOM_RS14880
   Rhea 14212; KEGG R00502; MetaNetX MNXR100014

5. UDPglucose 4-Epimerase, EC 5.1.3.2
   UDPglucose <-> UDP-D-galactose(2-)  (cytosol)
   Genes: WOM_RS14885 or WOM_RS08375 or WOM_RS12740 or WOM_RS05575
   KEGG R00291; MetaNetX MNXR105057

6. UDPglucose-Hexose-1-Phosphate Uridylyltransferase, EC 2.7.7.12
   D-galactopyranose 1-phosphate + UDPglucose <-> D-Glucose 1-phosphate + UDP-D-galactose(2-)  (cytosol)
   KEGG R00955; MetaNetX MNXR105090

7. UTP-Glucose-1-Phosphate Uridylyltransferase, EC 2.7.7.9
   D-Glucose 1-phosphate + H+ + UTP <-> Diphosphate + UDPglucose  (cytosol)
   Genes: WOM_RS11430
   MetaNetX MNXR69105

8. Tagatose-bisphosphate aldolase, EC 4.1.2.40
   D-Tagatose 1,6-biphosphate <-> Dihydroxyacetone phosphate + Glyceraldehyde 3-phosphate  (cytosol)
   Genes: WOM_RS11710 or WOM_RS05840
   MetaNetX MNXR51075

Genes: WOM_RS11915, WOM_RS11910, WOM_RS08370, WOM_RS08380, WOM_RS14880, WOM_RS11430, WOM_RS11700, WOM_RS11710, WOM_RS05840, WOM_RS14885, WOM_RS08375, WOM_RS12740, WOM_RS05575